AGORA 1.03 Cloacibacillus evryensis DSM 19522: Pyrimidine catabolism
Organism: Cloacibacillus evryensis DSM 19522
13 reactions and 9 genes.

1. DCMP Deaminase, EC 3.5.4.12
   dCMP + H2O + H+ <-> dUMP + Ammonium  (cytosol)
   Genes: g.216301.CDS.453

2. 5-Nucleotidase (dUMP), EC 3.1.3.5, 3.1.3.89
   dUMP + H2O -> Deoxyuridine + phosphate  (cytosol)
   Genes: g.216301.CDS.2406

3. dCTP aminohydrolase (dUMP-forming)
   dCTP + 2 H2O -> dUMP + Ammonium + Diphosphate  (cytosol)
   Genes: g.216301.CDS.1473

4. Deoxycytidine Deaminase, EC 3.5.4.5
   Deoxycytidine + H2O + H+ -> Deoxyuridine + Ammonium  (cytosol)
   Genes: g.216301.CDS.1473 or (g.216301.CDS.2209 or g.216301.CDS.1843)

5. Dihydropyrimidinase (5, 6-Dihydrouracil), EC 3.5.2.2
   5,6-dihydrouracil + H2O -> N-carbamoyl-beta-alaninate + H+  (cytosol)
   Genes: g.216301.CDS.2149

6. Dihydropyrimidinase (Dihydrothymine), EC 3.5.2.2
   5,6-dihydrothymine + H2O -> 3-Ureidoisobutyrate + H+  (cytosol)
   Genes: g.216301.CDS.2149

7. DUTP Diphosphatase, EC 3.6.1.-, 3.6.1.23, 3.6.1.9
   dUTP + H2O -> dUMP + H+ + Diphosphate  (cytosol)
   Genes: g.216301.CDS.2307 or g.216301.CDS.1882

8. 5-Nucleotidase (UMP), EC 3.1.3.5
   H2O + UMP -> phosphate + Uridine  (cytosol)

9. Pyrimidine-Nucleoside Phosphorylase (Uracil), EC 2.4.2.2, 2.4.2.3
   phosphate + Uridine <-> alpha-D-Ribose 1-phosphate + uracil  (cytosol)
   Genes: g.216301.CDS.1646

10. pyrimidine nucleoside phosphorylase cytosine
   cytosine + alpha-D-Ribose 1-phosphate <-> Cytidine + phosphate  (cytosol)
   Genes: g.216301.CDS.1646

11. Cytidine Deaminase, EC 3.5.4.5
   Cytidine + H2O + H+ -> Ammonium + Uridine  (cytosol)
   Genes: g.216301.CDS.1473 or (g.216301.CDS.2209 or g.216301.CDS.1843)

12. 5-Nucleotidase (CMP), EC 3.1.3.5, 3.1.3.91
   CMP + H2O -> Cytidine + phosphate  (cytosol)

13. 5-Nucleotidase (dTMP), EC 3.1.3.35, 3.1.3.5, 3.1.3.89
   dTMP + H2O -> phosphate + Thymidine  (cytosol)

Genes: g.216301.CDS.1473, g.216301.CDS.2209, g.216301.CDS.1843, g.216301.CDS.453, g.216301.CDS.2149, g.216301.CDS.2307, g.216301.CDS.1882, g.216301.CDS.2406, g.216301.CDS.1646